Collinsella_aerofaciens (ChildrenGutMicrobialGEMs): Pyruvate metabolism
Organism: Collinsella aerofaciens
5 reactions.

1. Acetyl-CoA:formate C-acetyltransferase (rxn00157), EC 2.3.1.54
   Acetyl-CoA + Formate <=> CoA + Pyruvate  (cyrosol)

2. (S)-Lactate:ferricytochrome-c 2-oxidoreductase (rxn00145), EC 1.1.2.3
   L-Lactate + 2 Cytochrome c3+ <=> 2 H+ + Pyruvate + 2 Cytochrome c2+  (cyrosol)

3. ATP:pyruvate,orthophosphate phosphotransferase (rxn00151), EC 2.7.9.1
   H+ + ATP + Phosphate + Pyruvate <=> PPi + Phosphoenolpyruvate + AMP  (cyrosol)

4. Orthophosphate:oxaloacetate carboxyl-lyase (phosphorylating) (rxn00251), EC 4.1.1.31
   2 H+ + Phosphate + Oxaloacetate <=> CO2 + H2O + Phosphoenolpyruvate  (cyrosol)

5. S-(2-Hydroxyacyl)glutathione hydrolase (rxn01274), EC 3.1.2.6
   H2O + (R)-S-Lactoylglutathione => H+ + GSH + D-Lactate  (cyrosol)